Thiamine metabolism in Bacteroides pectinophilus ATCC 43243
Subsystem of AGORA 1.03 Bacteroides pectinophilus ATCC 43243, a genome-scale metabolic model of Bacteroides pectinophilus ATCC 43243. It holds 7 reactions and 9 genes.

reaction | equation | compartment | EC | gene rule | PMID
AHMMPS: 4-amino-5-hydroxymethyl-2-methylpyrimidine synthetase | 5-amino-1-(5-phospho-D-ribosyl)imidazole + H2O => 4-Amino-5-hydroxymethyl-2-methylpyrimidine + glycolaldehyde + 0.5 O2 + phosphate | cytosol | - | 483218.5.peg.2372 | -
HMPK1: hydroxymethylpyrimidine kinase (ATP) | 4-Amino-5-hydroxymethyl-2-methylpyrimidine + ATP => 4-Amino-2-methyl-5-phosphomethylpyrimidine + ADP + H+ | cytosol | 2.7.1.49 | 483218.5.peg.2371 | -
PMPK: phosphomethylpyrimidine kinase | 4-Amino-2-methyl-5-phosphomethylpyrimidine + ATP => 2-Methyl-4-amino-5-hydroxymethylpyrimidine diphosphate + ADP | cytosol | 2.7.4.7 | 483218.5.peg.2371 | -
TMPPP: thiamine-phosphate diphosphorylase | 2-Methyl-4-amino-5-hydroxymethylpyrimidine diphosphate + 4-Methyl-5-(2-phosphoethyl)-thiazole + H+ => Diphosphate + Thiamin monophosphate | cytosol | 2.5.1.3 | 483218.5.peg.2370 or 483218.5.peg.2927 | -
HETZK: hydroxyethylthiazole kinase | 4-Methyl-5-(2-hydroxyethyl)-thiazole + ATP => 4-Methyl-5-(2-phosphoethyl)-thiazole + ADP + H+ | cytosol | 2.7.1.50 | 483218.5.peg.2929 | -
THZPSN: thiazole phosphate synthesis | ATP + L-cysteine + 1-deoxy-D-xylulose 5-phosphate + L-tyrosine => 4-Hydroxy-benzyl alcohol + 4-Methyl-5-(2-phosphoethyl)-thiazole + L-alanine + AMP + CO2 + H2O + H+ + Diphosphate | cytosol | - | (483218.5.peg.1975 and 483218.5.peg.2459) or (483218.5.peg.2145 and 483218.5.peg.2459) | -
TMDPK: Thiamin Pyrophosphokinase (Ec 2.7.6.2) | ATP + Thiamin => AMP + H+ + Thiamine diphosphate | cytosol | 2.7.6.2 | 483218.5.peg.1359 | -

Genes: 483218.5.peg.2372, 483218.5.peg.2929, 483218.5.peg.2371, 483218.5.peg.1975, 483218.5.peg.2459, 483218.5.peg.2145, 483218.5.peg.1359, 483218.5.peg.2370, 483218.5.peg.2927